Inositol phosphate metabolism - Chromobacterium phragmitis IIBBL 112-1
KEGG pathway chri00562
Organism: Chromobacterium phragmitis IIBBL 112-1 (Prokaryotes > Bacteria > Betaproteobacteria > Chromobacterium)
Projected from a reference pathway through KEGG orthologs, so not all of it need apply to this organism.
Class: Metabolism > Carbohydrate metabolism

Reactions
1D-myo-Inositol 3-phosphate => myo-Inositol. 1D-myo-Inositol 3-phosphate + H2O <=> myo-Inositol + Orthophosphate (R01187, EC 3.1.3.25). Catalysed by myo-inositol-1(or 4)-monophosphatase: DK842_03295, DK842_07525.
1-Phosphatidyl-D-myo-inositol => Inositol 1-phosphate. 1-Phosphatidyl-D-myo-inositol + H2O <=> Inositol 1-phosphate + 1,2-Diacyl-sn-glycerol (R03332, EC 3.1.4.3). Catalysed by phospholipase C: DK842_18460, DK842_04830.
Inositol 1-phosphate => myo-Inositol. Inositol 1-phosphate + H2O <=> myo-Inositol + Orthophosphate (R01185, EC 3.1.3.25). Catalysed by myo-inositol-1(or 4)-monophosphatase: DK842_03295, DK842_07525.
3-Oxopropanoate => Acetyl-CoA. 3-Oxopropanoate + CoA + NAD+ <=> Acetyl-CoA + CO2 + NADH + H+ (R00705, EC 1.2.1.18, 1.2.1.27). Catalysed by malonate-semialdehyde dehydrogenase (acetylating) / methylmalonate-semialdehyde dehydrogenase: mmsA (DK842_17550), mmsA (DK842_14815).
3-Oxopropanoate => Acetyl-CoA. 3-Oxopropanoate + CoA + NADP+ <=> Acetyl-CoA + CO2 + NADPH + H+ (R00706, EC 1.2.1.18). Catalysed by malonate-semialdehyde dehydrogenase (acetylating) / methylmalonate-semialdehyde dehydrogenase: mmsA.
Glycerone phosphate => D-Glyceraldehyde 3-phosphate. D-Glyceraldehyde 3-phosphate <=> Glycerone phosphate (R01015, EC 5.3.1.1). Catalysed by triosephosphate isomerase (TIM): DK842_12215.
myo-Inositol 4-phosphate => myo-Inositol. myo-Inositol 4-phosphate + H2O <=> myo-Inositol + Orthophosphate (R01186, EC 3.1.3.25). Catalysed by myo-inositol-1(or 4)-monophosphatase: DK842_03295, DK842_07525.
